AGORA2 Clostridium clostridioforme 90A8: Heme synthesis
Organism: Clostridium clostridioforme 90A8
5 reactions and 4 genes.

1. Hydroxymethylbilane Synthase (HMBS), EC 2.5.1.61, 4.3.1.8
   Water + 4 Porphobilinogen -> Hydroxymethylbilane + 4 Ammonium  (cytosol)
   Genes: HMPREF1090_RS24350

2. Uroporphyrinogen-Iii Synthase (UPP3S), EC 4.2.1.75
   Hydroxymethylbilane -> Water + Uroporphyrinogen III  (cytosol)
   Genes: HMPREF1090_RS24345

3. Uroporphyrinogen Decarboxylase (Uroporphyrinogen Iii) (UPPDC1), EC 4.1.1.37
   4 proton + Uroporphyrinogen III -> 4 Carbon dioxide + Coproporphyrinogen III  (cytosol)
   Genes: WP_002584630.1

4. Coproporphyrinogen Oxidase (O2 Required) (CPPPGO), EC 1.3.3.3
   Coproporphyrinogen III + 2 proton + O2 -> 2 Carbon dioxide + 2 Water + Protoporphyrinogen IX  (cytosol)
   Genes: HMPREF1090_RS13435

5. uroporphyrinogen decarboxylase (uroporphyrinogen I) (UPPDC2b), EC 4.1.1.37
   UroporphyrinogenI + 4 proton -> 4 Carbon dioxide + Coproporphyrinogen I  (cytosol)
   Genes: WP_002584630.1

Genes: HMPREF1090_RS13435, HMPREF1090_RS24350, HMPREF1090_RS24345, WP_002584630.1